One subsystem of AGORA2 Salmonella enterica subsp enterica serovar Agona str 13 E 05, a genome-scale metabolic model of Salmonella enterica subsp enterica serovar Agona str 13 E 05, version 2.01: 433 reactions (part 2 of 2).

- Glycerol 3-phosphate [periplasm] + H+ [periplasm] → Glycerol 3-phosphate [cytosol] + H+ [cytosol]. glycerol-3-phosphate transport in via proton symport irreversible, periplasmatic, no gene assigned.
- Gly-Cys [extracellular space] ⇌ Gly-Cys [periplasm]. Gly-Cys diffusion extracellular to periplasm, no gene assigned.
- ATP [cytosol] + Gly-Cys [periplasm] + H2O [cytosol] → ADP [cytosol] + Gly-Cys [cytosol] + H+ [cytosol] + phosphate [cytosol]. Gly-Cys ABC transporter, periplasmatic, no gene assigned.
- Glycerol [extracellular space] ⇌ Glycerol [periplasm]. Glycerol diffusion extracellular to periplasm, no gene assigned.
- Glycerol [cytosol] ⇌ Glycerol [periplasm]. Glycerol Transport via Channel, periplasmatic, no gene assigned.
- Glycyl-L-glutamine [extracellular space] ⇌ Glycyl-L-glutamine [periplasm]. Glycyl-L-glutamine diffusion extracellular to periplasm, no gene assigned.
- ATP [cytosol] + Glycyl-L-glutamine [periplasm] + H2O [cytosol] → ADP [cytosol] + Glycyl-L-glutamine [cytosol] + H+ [cytosol] + phosphate [cytosol]. Glycyl-L-glutamine transport via ABC system, periplasmatic, no gene assigned.
- Glycyl-L-glutamate [extracellular space] ⇌ Glycyl-L-glutamate [periplasm]. Glycyl-L-glutamate diffusion extracellular to periplasm, no gene assigned.
- ATP [cytosol] + Glycyl-L-glutamate [periplasm] + H2O [cytosol] → ADP [cytosol] + Glycyl-L-glutamate [cytosol] + H+ [cytosol] + phosphate [cytosol]. Glycyl-L-glutamate transport via ABC system, periplasmatic, no gene assigned.
- Glycylleucine [extracellular space] ⇌ Glycylleucine [periplasm]. Glycylleucine diffusion extracellular to periplasm, no gene assigned.
- Glycylleucine [periplasm] + H+ [periplasm] → Glycylleucine [cytosol] + H+ [cytosol]. Transport of Glycylleucine by the Apical Pept1 Amino Acid Transporters, periplasmatic, no gene assigned.
- Glycyl-L-methionine [extracellular space] ⇌ Glycyl-L-methionine [periplasm]. Glycyl-L-methionine diffusion extracellular to periplasm, no gene assigned.
- ATP [cytosol] + Glycyl-L-methionine [periplasm] + H2O [cytosol] → ADP [cytosol] + Glycyl-L-methionine [cytosol] + H+ [cytosol] + phosphate [cytosol]. Glycyl-L-methionine transport via ABC system, periplasmatic, no gene assigned.
- Glycylphenylalanine [extracellular space] ⇌ Glycylphenylalanine [periplasm]. Glycylphenylalanine diffusion extracellular to periplasm, no gene assigned.
- ATP [cytosol] + Glycylphenylalanine [periplasm] + H2O [cytosol] → ADP [cytosol] + Glycylphenylalanine [cytosol] + H+ [cytosol] + phosphate [cytosol]. Glycyl-L-phenylalanine transport via ABC system, periplasmatic, no gene assigned.
- Glycylproline [extracellular space] ⇌ Glycylproline [periplasm]. Glycylproline diffusion extracellular to periplasm, no gene assigned.
- ATP [cytosol] + Glycylproline [periplasm] + H2O [cytosol] → ADP [cytosol] + Glycylproline [cytosol] + H+ [cytosol] + phosphate [cytosol]. Glycyl-L-proline transport via ABC system, periplasmatic, no gene assigned.
- Glycyl-L-tyrosine [extracellular space] ⇌ Glycyl-L-tyrosine [periplasm]. Glycyl-L-tyrosine diffusion extracellular to periplasm, no gene assigned.
- ATP [cytosol] + Glycyl-L-tyrosine [periplasm] + H2O [cytosol] → ADP [cytosol] + Glycyl-L-tyrosine [cytosol] + H+ [cytosol] + phosphate [cytosol]. Glycyl-L-tyrosine transport via ABC system, periplasmatic, no gene assigned.
- Glycine [extracellular space] ⇌ Glycine [periplasm]. Glycine diffusion extracellular to periplasm, no gene assigned.
- Glycine [periplasm] + H+ [periplasm] ⇌ Glycine [cytosol] + H+ [cytosol]. Glycine Reversible Transport via Proton Symport, periplasmatic, no gene assigned.
- Guanosine [extracellular space] ⇌ Guanosine [periplasm]. Guanosine diffusion extracellular to periplasm, no gene assigned.
- Guanosine [periplasm] + H+ [periplasm] ⇌ Guanosine [cytosol] + H+ [cytosol]. Guanosine Transport in via Proton Symport Reversible, periplasmatic, no gene assigned.
- H2O [extracellular space] ⇌ H2O [periplasm]. Water diffusion extracellular to periplasm, no gene assigned.
- H2O [periplasm] ⇌ H2O [cytosol]. H2O Transport via Diffusion, periplasmatic, no gene assigned.
- Hydrogen sulfide [extracellular space] ⇌ Hydrogen sulfide [periplasm]. Hydrogen sulfide diffusion extracellular to periplasm, no gene assigned.
- Hydrogen sulfide [periplasm] ⇌ Hydrogen sulfide [cytosol]. h2s transport (diffusion), periplasmatic, no gene assigned.
- Hexadecanoate (n-C16:0) [extracellular space] ⇌ Hexadecanoate (n-C16:0) [periplasm]. Hexadecanoate (n-C16:0) diffusion extracellular to periplasm, no gene assigned.
- H+ [periplasm] + Hexadecanoate (n-C16:0) [periplasm] → H+ [cytosol] + Hexadecanoate (n-C16:0) [cytosol]. Hexadecanoate transport via proton symport, periplasmatic, no gene assigned.
- ATP [cytosol] + H2O [cytosol] + Hg2+ [cytosol] → ADP [cytosol] + H+ [cytosol] + Hg2+ [periplasm] + phosphate [cytosol]. Mercury (Hg+2) ABC transporter, periplasmatic, no gene assigned.
- Hg2+ [extracellular space] ⇌ Hg2+ [periplasm]. Hg2+ diffusion extracellular to periplasm, no gene assigned.
- L-histidine [extracellular space] ⇌ L-histidine [periplasm]. L-histidine diffusion extracellular to periplasm, no gene assigned.
- L-histidine [cytosol] ⇌ L-histidine [periplasm]. Transport of L-Histidine by Y+ Transporter, periplasmatic, no gene assigned.
- ATP [cytosol] + H2O [cytosol] + L-histidine [periplasm] → ADP [cytosol] + H+ [cytosol] + L-histidine [cytosol] + phosphate [cytosol]. L-histidine transport via ABC system, periplasmatic (EC 3.6.3.21), no gene assigned.
- H+ [periplasm] + L-histidine [periplasm] → H+ [cytosol] + L-histidine [cytosol]. L histidine transport in via proton symport, periplasmatic, no gene assigned.
- Hypoxanthine [extracellular space] ⇌ Hypoxanthine [periplasm]. Hypoxanthine diffusion extracellular to periplasm, no gene assigned.
- Hypoxanthine [periplasm] → Hypoxanthine [cytosol]. Hypoxanthine transport irreversible, periplasmatic, no gene assigned.
- H+ [extracellular space] ⇌ H+ [periplasm]. proton diffusion extracellular to periplasm, no gene assigned.
- L-Idonate [extracellular space] ⇌ L-Idonate [periplasm]. L-Idonate diffusion extracellular to periplasm, no gene assigned.
- H+ [periplasm] + L-Idonate [periplasm] ⇌ H+ [cytosol] + L-Idonate [cytosol]. L-idonate transport via proton symport, reversible, periplasmatic (EC 3.6.3), no gene assigned.
- L-isoleucine [extracellular space] ⇌ L-isoleucine [periplasm]. L-isoleucine diffusion extracellular to periplasm, no gene assigned.
- ATP [cytosol] + H2O [cytosol] + L-isoleucine [periplasm] → ADP [cytosol] + H+ [cytosol] + L-isoleucine [cytosol] + phosphate [cytosol]. L-isoleucine transport via ABC system, periplasmatic, no gene assigned.
- H+ [periplasm] + L-isoleucine [periplasm] ⇌ H+ [cytosol] + L-isoleucine [cytosol]. L-isoleucine reversible transport via proton symport, periplasmatic, no gene assigned.
- myo-inositol [extracellular space] ⇌ myo-inositol [periplasm]. myo-inositol diffusion extracellular to periplasm, no gene assigned.
- H+ [periplasm] + myo-inositol [periplasm] ⇌ H+ [cytosol] + myo-inositol [cytosol]. Transport of Inositol via Proton Symport, periplasmatic, no gene assigned.
- Inosine [extracellular space] ⇌ Inosine [periplasm]. Inosine diffusion extracellular to periplasm, no gene assigned.
- H+ [periplasm] + Inosine [periplasm] ⇌ H+ [cytosol] + Inosine [cytosol]. Inosine Transport in via Proton Symport, Reversible, periplasmatic, no gene assigned.
- Isoniazid [extracellular space] ⇌ Isoniazid [periplasm]. Isoniazid diffusion extracellular to periplasm, no gene assigned.
- Isoniazid [periplasm] ⇌ Isoniazid [cytosol]. Isoniazid permease, periplasmatic, no gene assigned.
- potassium [extracellular space] ⇌ potassium [periplasm]. potassium diffusion extracellular to periplasm, no gene assigned.
- potassium [periplasm] ⇌ potassium [cytosol]. potassium transport via uniport reversible (facilitated diffusion), periplasmatic, no gene assigned.
- H+ [periplasm] + potassium [cytosol] → H+ [cytosol] + potassium [periplasm]. potassium proton antiporter irreversible, periplasmatic, no gene assigned.
- D-lactate [extracellular space] ⇌ D-lactate [periplasm]. D-lactate diffusion extracellular to periplasm, no gene assigned.
- H+ [periplasm] + D-lactate [periplasm] ⇌ H+ [cytosol] + D-lactate [cytosol]. D-Lactate Transport via Proton Symport, periplasmatic, no gene assigned.
- L-lactate [extracellular space] ⇌ L-lactate [periplasm]. L-lactate diffusion extracellular to periplasm, no gene assigned.
- H+ [periplasm] + L-lactate [periplasm] ⇌ H+ [cytosol] + L-lactate [cytosol]. L-Lactate Reversible Transport via Proton Symport, periplasmatic, no gene assigned.
- L-leucine [extracellular space] ⇌ L-leucine [periplasm]. L-leucine diffusion extracellular to periplasm, no gene assigned.
- ATP [cytosol] + H2O [cytosol] + L-leucine [periplasm] → ADP [cytosol] + H+ [cytosol] + L-leucine [cytosol] + phosphate [cytosol]. L-leucine transport via ABC system, periplasmatic, no gene assigned.
- H+ [periplasm] + L-leucine [periplasm] ⇌ H+ [cytosol] + L-leucine [cytosol]. L-leucine reversible transport via proton symport, periplasmatic, no gene assigned.
- Glycodeoxycholic Acid [extracellular space] ⇌ Glycodeoxycholic Acid [periplasm]. Glycodeoxycholic Acid diffusion extracellular to periplasm, no gene assigned.
- Maltohexaose [extracellular space] ⇌ Maltohexaose [periplasm]. Maltohexaose diffusion extracellular to periplasm, no gene assigned.
- ATP [cytosol] + H2O [cytosol] + Maltohexaose [periplasm] → ADP [cytosol] + H+ [cytosol] + Maltohexaose [cytosol] + phosphate [cytosol]. maltohexaose transport via ABC system, periplasmatic, no gene assigned.
- maltotriose [extracellular space] ⇌ maltotriose [periplasm]. maltotriose diffusion extracellular to periplasm, no gene assigned.
- ATP [cytosol] + H2O [cytosol] + maltotriose [periplasm] → ADP [cytosol] + H+ [cytosol] + maltotriose [cytosol] + phosphate [cytosol]. Maltotriose transport via ABC system, periplasmatic (EC 3.6.3), no gene assigned.
- Maltose [extracellular space] ⇌ Maltose [periplasm]. Maltose diffusion extracellular to periplasm, no gene assigned.
- ATP [cytosol] + H2O [cytosol] + Maltose [periplasm] → ADP [cytosol] + H+ [cytosol] + Maltose [cytosol] + phosphate [cytosol]. maltose transport via ABC system, periplasmatic (EC 3.6.3.19), no gene assigned.
- Maltose [periplasm] + Phosphoenolpyruvate [cytosol] → Maltose 6-phosphate [cytosol] + Pyruvate [cytosol]. maltose transport via PEP:Pyr PTS, periplasmatic, no gene assigned.
- L-malate [extracellular space] ⇌ L-malate [periplasm]. (S)-malate(2-) diffusion extracellular to periplasm, no gene assigned.
- L-malate [periplasm] + Sodium [periplasm] ⇌ L-malate [cytosol] + Sodium [cytosol]. na1[c]/malate symporter, periplasmatic, no gene assigned.
- H+ [periplasm] + L-malate [periplasm] ⇌ H+ [cytosol] + L-malate [cytosol]. L-malate reversible transport via proton symport, periplasmatic, no gene assigned.
- 2 H+ [periplasm] + L-malate [periplasm] → 2 H+ [cytosol] + L-malate [cytosol]. Malate transport via proton symport (2 H), periplasmatic, no gene assigned.
- D-Mannose 6-phosphate [extracellular space] ⇌ D-Mannose 6-phosphate [periplasm]. D-Mannose 6-phosphate diffusion extracellular to periplasm, no gene assigned.
- D-Mannose 6-phosphate [periplasm] + 2 phosphate [cytosol] → D-Mannose 6-phosphate [cytosol] + 2 phosphate [periplasm]. Mannose-6-phosphate transport via phosphate antiport, periplasmatic, no gene assigned.
- mannotriose (beta-1,4) [extracellular space] ⇌ mannotriose (beta-1,4) [periplasm]. mannotriose (beta-1,4) diffusion extracellular to periplasm, no gene assigned.
- ATP [cytosol] + H2O [cytosol] + mannotriose (beta-1,4) [periplasm] → ADP [cytosol] + H+ [cytosol] + mannotriose (beta-1,4) [cytosol] + phosphate [cytosol]. mannotriose transport via ABC transporter, periplasmatic, no gene assigned.
- D-Mannose [extracellular space] ⇌ D-Mannose [periplasm]. D-Mannose diffusion extracellular to periplasm, no gene assigned.
- ATP [cytosol] + H2O [cytosol] + D-Mannose [periplasm] → ADP [cytosol] + H+ [cytosol] + D-Mannose [cytosol] + phosphate [cytosol]. mannose transport via ABC transporter, periplasmatic, no gene assigned.
- D-Mannose [periplasm] + Phosphoenolpyruvate [cytosol] → D-Mannose 6-phosphate [cytosol] + Pyruvate [cytosol]. D-mannose transport via PEP:Pyr PTS, periplasmatic, no gene assigned.
- Melibiose [extracellular space] ⇌ Melibiose [periplasm]. Melibiose diffusion extracellular to periplasm, no gene assigned.
- ATP [cytosol] + H2O [cytosol] + Melibiose [periplasm] → ADP [cytosol] + H+ [cytosol] + Melibiose [cytosol] + phosphate [cytosol]. melibiose transport via ABC system (import), periplasmatic, no gene assigned.
- H+ [periplasm] + Melibiose [periplasm] ⇌ H+ [cytosol] + Melibiose [cytosol]. Melibiose transport in via symport, reversible, periplasmatic, no gene assigned.
- methanol [extracellular space] ⇌ methanol [periplasm]. methanol diffusion extracellular to periplasm, no gene assigned.
- methanol [periplasm] ⇌ methanol [cytosol]. Methanol Diffusion, periplasmatic, no gene assigned.
- L-methionyl-L-alanine [extracellular space] ⇌ L-methionyl-L-alanine [periplasm]. L-methionyl-L-alanine diffusion extracellular to periplasm, no gene assigned.
- ATP [cytosol] + H2O [cytosol] + L-methionyl-L-alanine [periplasm] → ADP [cytosol] + H+ [cytosol] + L-methionyl-L-alanine [cytosol] + phosphate [cytosol]. L-methionyl-L-alanine transport via ABC system, periplasmatic, no gene assigned.
- L-methionine-R-sulfoxide [extracellular space] ⇌ L-methionine-R-sulfoxide [periplasm]. L-methionine-R-sulfoxide diffusion extracellular to periplasm, no gene assigned.
- ATP [cytosol] + H2O [cytosol] + L-methionine-R-sulfoxide [periplasm] → ADP [cytosol] + H+ [cytosol] + L-methionine-R-sulfoxide [cytosol] + phosphate [cytosol]. L-methionine R-oxide transport via ABC system, periplasmatic, no gene assigned.
- L-Methionine Sulfoxide [extracellular space] ⇌ L-Methionine Sulfoxide [periplasm]. L-Methionine Sulfoxide diffusion extracellular to periplasm, no gene assigned.
- ATP [cytosol] + H2O [cytosol] + L-Methionine Sulfoxide [periplasm] → ADP [cytosol] + H+ [cytosol] + L-Methionine Sulfoxide [cytosol] + phosphate [cytosol]. L-methionine S-oxide transport via ABC system, periplasmatic, no gene assigned.
- D-Methionine [extracellular space] ⇌ D-Methionine [periplasm]. D-Methionine diffusion extracellular to periplasm, no gene assigned.
- ATP [cytosol] + H2O [cytosol] + D-Methionine [periplasm] → ADP [cytosol] + H+ [cytosol] + D-Methionine [cytosol] + phosphate [cytosol]. D-methionine transport via ABC system, periplasmatic, no gene assigned.
- L-methionine [extracellular space] ⇌ L-methionine [periplasm]. L-methionine diffusion extracellular to periplasm, no gene assigned.
- magnesium [extracellular space] ⇌ magnesium [periplasm]. magnesium diffusion extracellular to periplasm, no gene assigned.
- ATP [cytosol] + H2O [cytosol] + magnesium [periplasm] → ADP [cytosol] + H+ [cytosol] + magnesium [cytosol] + phosphate [cytosol]. magnesium transport via ABC system, periplasmatic, no gene assigned.
- magnesium [cytosol] ⇌ magnesium [periplasm]. magnesium transport in/out via permease (no H+), periplasmatic, no gene assigned.
- Menaquinone 8 [cytosol] ⇌ Menaquinone 8 [periplasm]. Menaquinone Secretion/ Uptake (Menaquinone 8), periplasmatic, no gene assigned.
- Menaquinone 8 [extracellular space] ⇌ Menaquinone 8 [periplasm]. Menaquinone 8 diffusion extracellular to periplasm, no gene assigned.
- Mn2+ [extracellular space] ⇌ Mn2+ [periplasm]. Mn2+ diffusion extracellular to periplasm, no gene assigned.
- ATP [cytosol] + H2O [cytosol] + Mn2+ [periplasm] → ADP [cytosol] + H+ [cytosol] + Mn2+ [cytosol] + phosphate [cytosol]. manganese transport via ABC system, periplasmatic, no gene assigned.
- H+ [periplasm] + Mn2+ [periplasm] → H+ [cytosol] + Mn2+ [cytosol]. manganese transport in via proton symport, periplasmatic, no gene assigned.
- D-Mannitol [extracellular space] ⇌ D-Mannitol [periplasm]. D-Mannitol diffusion extracellular to periplasm, no gene assigned.
- D-Mannitol [periplasm] + Phosphoenolpyruvate [cytosol] → D-Mannitol 1-phosphate [cytosol] + Pyruvate [cytosol]. mannitol transport via PEP:Pyr PTS, periplasmatic, no gene assigned.
- Sodium [extracellular space] ⇌ Sodium [periplasm]. Sodium diffusion extracellular to periplasm, no gene assigned.
- H+ [periplasm] + Sodium [cytosol] → H+ [cytosol] + Sodium [periplasm]. sodium transport out via proton antiport, periplasmatic, no gene assigned.
- Nitrosochloramphenicol [extracellular space] ⇌ Nitrosochloramphenicol [periplasm]. Nitrosochloramphenicol diffusion extracellular to periplasm, no gene assigned.
- Ammonium [periplasm] ⇌ Ammonium [cytosol]. Transport of Ammonium ion, periplasmatic, no gene assigned.
- Ammonium [extracellular space] ⇌ Ammonium [periplasm]. Ammonium diffusion extracellular to periplasm, no gene assigned.
- nickel [extracellular space] ⇌ nickel [periplasm]. nickel diffusion extracellular to periplasm, no gene assigned.
- ATP [cytosol] + H2O [cytosol] + nickel [periplasm] → ADP [cytosol] + H+ [cytosol] + nickel [cytosol] + phosphate [cytosol]. nickel transport via ABC system, periplasmatic, no gene assigned.
- NMN [extracellular space] ⇌ NMN [periplasm]. NMN diffusion extracellular to periplasm, no gene assigned.
- NMN [periplasm] → NMN [cytosol]. NMN permease, periplasmatic, no gene assigned.
- Nitrite [extracellular space] ⇌ Nitrite [periplasm]. Nitrite diffusion extracellular to periplasm, no gene assigned.
- H+ [periplasm] + Nitrite [periplasm] → H+ [cytosol] + Nitrite [cytosol]. nitrite transport in via proton symport, irreversible, periplasmatic, no gene assigned.
- Nitrite [cytosol] + Nitrate [periplasm] → Nitrite [periplasm] + Nitrate [cytosol]. nitrate transport in via nitrite antiport, periplasmatic, no gene assigned.
- Nitrate [extracellular space] ⇌ Nitrate [periplasm]. Nitrate diffusion extracellular to periplasm, no gene assigned.
- H+ [periplasm] + Nitrate [periplasm] → H+ [cytosol] + Nitrate [cytosol]. nitrate transport in via proton symport, periplasmatic, no gene assigned.
- Nitrazepam, Benzalin, Neozepam [extracellular space] ⇌ Nitrazepam, Benzalin, Neozepam [periplasm]. Nitrazepam, Benzalin, Neozepam diffusion extracellular to periplasm, no gene assigned.
- O2 [periplasm] → O2 [cytosol]. O2 transport in via diffusion, periplasmatic, no gene assigned.
- O2 [extracellular space] ⇌ O2 [periplasm]. O2 diffusion extracellular to periplasm, no gene assigned.
- Oxaloacetate [extracellular space] ⇌ Oxaloacetate [periplasm]. Oxaloacetate diffusion extracellular to periplasm (EC 5.3.2.2), no gene assigned.
- H+ [periplasm] + Oxaloacetate [periplasm] ⇌ H+ [cytosol] + Oxaloacetate [cytosol]. Oxaloacetate transport in via proton symport reversible, periplasmatic, no gene assigned.
- octadecanoate (n-C18:0) [extracellular space] ⇌ octadecanoate (n-C18:0) [periplasm]. octadecanoate (n-C18:0) diffusion extracellular to periplasm, no gene assigned.
- H+ [periplasm] + octadecanoate (n-C18:0) [periplasm] → H+ [cytosol] + octadecanoate (n-C18:0) [cytosol]. Octadecanoate transport via proton symport, periplasmatic, no gene assigned.
- oxalate(2-) [cytosol] → oxalate(2-) [periplasm]. Oxalate secretion by diffusion, periplasmatic, no gene assigned.
- oxalate(2-) [extracellular space] ⇌ oxalate(2-) [periplasm]. oxalate(2-) diffusion extracellular to periplasm, no gene assigned.
- Lead [extracellular space] ⇌ Lead [periplasm]. Lead diffusion extracellular to periplasm, no gene assigned.
- ATP [cytosol] + H2O [cytosol] + Lead [cytosol] → ADP [cytosol] + H+ [cytosol] + Lead [periplasm] + phosphate [cytosol]. Lead (Pb+2) ABC transporter, periplasmatic, no gene assigned.
- p-Cresol [extracellular space] ⇌ p-Cresol [periplasm]. p-Cresol diffusion extracellular to periplasm, no gene assigned.
- H+ [periplasm] + p-Cresol [periplasm] ⇌ H+ [cytosol] + p-Cresol [cytosol]. p-cresol transport via proton symport, periplasmatic, no gene assigned.
- Protoheme [extracellular space] ⇌ Protoheme [periplasm]. Protoheme diffusion extracellular to periplasm, no gene assigned.
- ATP [cytosol] + H2O [cytosol] + Protoheme [periplasm] → ADP [cytosol] + H+ [cytosol] + Protoheme [cytosol] + phosphate [cytosol]. Heme transport via ABC system, periplasmatic, no gene assigned.
- L-phenylalanine [extracellular space] ⇌ L-phenylalanine [periplasm]. L-phenylalanine diffusion extracellular to periplasm, no gene assigned.
- H+ [periplasm] + L-phenylalanine [periplasm] → H+ [cytosol] + L-phenylalanine [cytosol]. L-phenylalanine transport via proton symport, periplasmatic, no gene assigned.
- L-phenylalanine [periplasm] ⇌ L-phenylalanine [cytosol]. Transport of L-Phenylalanine  via Diffusion, periplasmatic, no gene assigned.
- Pimelate [extracellular space] ⇌ Pimelate [periplasm]. Pimelate diffusion extracellular to periplasm, no gene assigned.
- Pimelate [periplasm] ⇌ Pimelate [cytosol]. pimelate transport via diffusion, reversible, periplasmatic, no gene assigned.
- ATP [cytosol] + H2O [cytosol] + phosphate [periplasm] → ADP [cytosol] + H+ [cytosol] + 2 phosphate [cytosol]. phosphate transport via ABC system, periplasmatic, no gene assigned.
- H+ [periplasm] + phosphate [periplasm] → H+ [cytosol] + phosphate [cytosol]. PIt6b irreversible, periplasmatic, no gene assigned.
- 3 Sodium [periplasm] + phosphate [periplasm] → 3 Sodium [cytosol] + phosphate [cytosol]. PIt7ir, periplasmatic, no gene assigned.
- phosphate [extracellular space] ⇌ phosphate [periplasm]. hydrogenphosphate diffusion extracellular to periplasm, no gene assigned.
- (R)-Pantothenate [extracellular space] ⇌ (R)-Pantothenate [periplasm]. (R)-Pantothenate diffusion extracellular to periplasm, no gene assigned.
- Sodium [periplasm] + (R)-Pantothenate [periplasm] → Sodium [cytosol] + (R)-Pantothenate [cytosol]. Pantothenate sodium symporter, periplasmatic, no gene assigned.
- H+ [cytosol] + Propionate [cytosol] ⇌ H+ [periplasm] + Propionate [periplasm]. Propionate transport via proton symport reversible, periplasmatic, no gene assigned.
- Propionate [extracellular space] ⇌ Propionate [periplasm]. propionate diffusion extracellular to periplasm, no gene assigned.
- Diphosphate [cytosol] → Diphosphate [periplasm]. Diphosphate exporter, periplasmatic, no gene assigned.
- Diphosphate [extracellular space] ⇌ Diphosphate [periplasm]. Diphosphate diffusion extracellular to periplasm, no gene assigned.
- Phenylpropanoate [extracellular space] ⇌ Phenylpropanoate [periplasm]. Phenylpropanoate diffusion extracellular to periplasm, no gene assigned.
- H+ [periplasm] + Phenylpropanoate [periplasm] ⇌ H+ [cytosol] + Phenylpropanoate [cytosol]. 3-phenylpropionate transport via proton symport, reversible, periplasmatic, no gene assigned.
- L-proline [extracellular space] ⇌ L-proline [periplasm]. L-proline diffusion extracellular to periplasm, no gene assigned.
- L-proline [periplasm] ⇌ L-proline [cytosol]. Transport of Proline via Pat4, periplasmatic, no gene assigned.
- ATP [cytosol] + H2O [cytosol] + L-proline [periplasm] → ADP [cytosol] + H+ [cytosol] + phosphate [cytosol] + L-proline [cytosol]. L-proline transport via ABC system, periplasmatic, no gene assigned.
- H+ [periplasm] + L-proline [periplasm] → H+ [cytosol] + L-proline [cytosol]. L proline transport in via proton symport, periplasmatic, no gene assigned.
- Sodium [periplasm] + L-proline [periplasm] → Sodium [cytosol] + L-proline [cytosol]. Na+/Proline-L Symporter, periplasmatic, no gene assigned.
- Putrescine [extracellular space] ⇌ Putrescine [periplasm]. Putrescine diffusion extracellular to periplasm, no gene assigned.
- ATP [cytosol] + H2O [cytosol] + Putrescine [periplasm] → ADP [cytosol] + H+ [cytosol] + phosphate [cytosol] + Putrescine [cytosol]. Putrescine-ABC transport, periplasmatic (EC 3.6.3.31), no gene assigned.
- H+ [periplasm] + Putrescine [periplasm] → H+ [cytosol] + Putrescine [cytosol]. putrescine transport in via proton symport, periplasmatic, no gene assigned.
- Pyruvate [extracellular space] ⇌ Pyruvate [periplasm]. pyruvate diffusion extracellular to periplasm, no gene assigned.
- D-ribose [extracellular space] ⇌ D-ribose [periplasm]. D-ribose diffusion extracellular to periplasm, no gene assigned.
- ATP [cytosol] + H2O [cytosol] + D-ribose [periplasm] → ADP [cytosol] + H+ [cytosol] + phosphate [cytosol] + D-ribose [cytosol]. D-ribose transport via ABC system, periplasmatic (EC 3.6.3.17), no gene assigned.
- ATP [cytosol] + H2O [cytosol] + D-ribose [cytosol] → ADP [cytosol] + H+ [cytosol] + phosphate [cytosol] + D-ribose [periplasm]. D-ribose transport out via ABC system, periplasmatic, no gene assigned.
- L-Rhamnose [extracellular space] ⇌ L-Rhamnose [periplasm]. L-Rhamnose diffusion extracellular to periplasm, no gene assigned.
- H+ [periplasm] + L-Rhamnose [periplasm] ⇌ H+ [cytosol] + L-Rhamnose [cytosol]. L-rhamnose transport via proton symport, periplasmatic, no gene assigned.
- Salicin [extracellular space] ⇌ Salicin [periplasm]. Salicin diffusion extracellular to periplasm, no gene assigned.
- Phosphoenolpyruvate [cytosol] + Salicin [periplasm] → Pyruvate [cytosol] + Salicin 6-phosphate [cytosol]. salicin transport via PEP:Pyr PTS, periplasmatic, no gene assigned.
- D-glucitol [extracellular space] ⇌ D-glucitol [periplasm]. D-glucitol diffusion extracellular to periplasm, no gene assigned.
- Phosphoenolpyruvate [cytosol] + D-glucitol [periplasm] → Pyruvate [cytosol] + D-Sorbitol 6-phosphate [cytosol]. D sorbitol transport via PEPPyr PTS, periplasmatic, no gene assigned.
- H+ [periplasm] + D-glucitol [periplasm] ⇌ H+ [cytosol] + D-glucitol [cytosol]. D sorbitol transport in via proton symport, periplasmatic, no gene assigned.
- selenite [extracellular space] ⇌ selenite [periplasm]. selenite diffusion extracellular to periplasm, no gene assigned.
- selenate [extracellular space] ⇌ selenate [periplasm]. selenate diffusion extracellular to periplasm, no gene assigned.
- D-serine [extracellular space] ⇌ D-serine [periplasm]. D-serine diffusion extracellular to periplasm, no gene assigned.
- H+ [periplasm] + D-serine [periplasm] ⇌ H+ [cytosol] + D-serine [cytosol]. d_Serine transport via proton symport, periplasmatic, no gene assigned.
- L-serine [extracellular space] ⇌ L-serine [periplasm]. L-serine diffusion extracellular to periplasm, no gene assigned.
- H+ [periplasm] + L-serine [periplasm] → H+ [cytosol] + L-serine [cytosol]. Major Facilitator (Mfs) Tcdb:2.A.18.8.1, periplasmatic, no gene assigned.
- L-serine [periplasm] ⇌ L-serine [cytosol]. Major Facilitator (Mfs) Tcdb:2.A.1.44.1, periplasmatic, no gene assigned.
- Siroheme [extracellular space] ⇌ Siroheme [periplasm]. Siroheme diffusion extracellular to periplasm, no gene assigned.
- ATP [cytosol] + H2O [cytosol] + Siroheme [periplasm] → ADP [cytosol] + H+ [cytosol] + phosphate [cytosol] + Siroheme [cytosol]. Siroheme transport via ABC system, periplasmatic, no gene assigned.
- sulfate [extracellular space] ⇌ sulfate [periplasm]. sulfate diffusion extracellular to periplasm, no gene assigned.
- ATP [cytosol] + H2O [cytosol] + sulfate [periplasm] → ADP [cytosol] + H+ [cytosol] + phosphate [cytosol] + sulfate [cytosol]. sulfate transport via ABC system, periplasmatic (EC 3.6.3.25), no gene assigned.
- Spermidine [extracellular space] ⇌ Spermidine [periplasm]. Spermidine diffusion extracellular to periplasm, no gene assigned.
- ATP [cytosol] + H2O [cytosol] + Spermidine [periplasm] → ADP [cytosol] + H+ [cytosol] + phosphate [cytosol] + Spermidine [cytosol]. spermidine transport via ABC system, periplasmatic (EC 3.6.3.31), no gene assigned.
- Sucrose [extracellular space] ⇌ Sucrose [periplasm]. Sucrose diffusion extracellular to periplasm, no gene assigned.
- Phosphoenolpyruvate [cytosol] + Sucrose [periplasm] → Pyruvate [cytosol] + Sucrose 6-phosphate [cytosol]. sucrose transport via PEP:Pyr PTS, periplasmatic, no gene assigned.
- Taurine [extracellular space] ⇌ Taurine [periplasm]. Taurine diffusion extracellular to periplasm, no gene assigned.
- taurocholate [extracellular space] ⇌ taurocholate [periplasm]. Taurocholate diffusion extracellular to periplasm, no gene assigned.
- taurochenodeoxycholate [extracellular space] ⇌ taurochenodeoxycholate [periplasm]. taurochenodeoxycholate diffusion extracellular to periplasm, no gene assigned.
- Taurodeoxycholic acid [extracellular space] ⇌ Taurodeoxycholic acid [periplasm]. Taurodeoxycholic acid diffusion extracellular to periplasm, no gene assigned.
- Thiamin [extracellular space] ⇌ Thiamin [periplasm]. Thiamin diffusion extracellular to periplasm, no gene assigned.
- ATP [cytosol] + H2O [cytosol] + Thiamin [periplasm] → ADP [cytosol] + H+ [cytosol] + phosphate [cytosol] + Thiamin [cytosol]. thiamine transport via ABC system, periplasmatic, no gene assigned.
- L-threonine [extracellular space] ⇌ L-threonine [periplasm]. L-threonine diffusion extracellular to periplasm, no gene assigned.
- H+ [periplasm] + L-threonine [periplasm] ⇌ H+ [cytosol] + L-threonine [cytosol]. L-threonine reversible transport via proton symport, periplasmatic, no gene assigned.
- Thymidine [extracellular space] ⇌ Thymidine [periplasm]. Thymidine diffusion extracellular to periplasm, no gene assigned.
- H+ [periplasm] + Thymidine [periplasm] ⇌ H+ [cytosol] + Thymidine [cytosol]. Thymidine Transport in via Proton Symport Reversible, periplasmatic, no gene assigned.
- Trimethylamine N-oxide [extracellular space] ⇌ Trimethylamine N-oxide [periplasm]. Trimethylamine N-oxide diffusion extracellular to periplasm, no gene assigned.
- trimethylamine [extracellular space] ⇌ trimethylamine [periplasm]. trimethylamine diffusion extracellular to periplasm, no gene assigned.
- Trehalose [extracellular space] ⇌ Trehalose [periplasm]. Trehalose diffusion extracellular to periplasm, no gene assigned.
- Phosphoenolpyruvate [cytosol] + Trehalose [periplasm] → Pyruvate [cytosol] + alpha,alpha-Trehalose 6-phosphate [cytosol]. trehalose transport via PEP:Pyr PTS, periplasmatic (EC 2.7.1.69), no gene assigned.
- L-tryptophan [extracellular space] ⇌ L-tryptophan [periplasm]. L-tryptophan diffusion extracellular to periplasm, no gene assigned.
- H+ [periplasm] + L-tryptophan [periplasm] ⇌ H+ [cytosol] + L-tryptophan [cytosol]. L-tryptophan reversible transport via proton symport, periplasmatic, no gene assigned.
- thiosulfate(2-) [extracellular space] ⇌ thiosulfate(2-) [periplasm]. thiosulfate(2-) diffusion extracellular to periplasm, no gene assigned.
- ATP [cytosol] + H2O [cytosol] + thiosulfate(2-) [periplasm] → ADP [cytosol] + H+ [cytosol] + phosphate [cytosol] + thiosulfate(2-) [cytosol]. thiosulfate transport via ABC system, periplasmatic (EC 3.6.3.25), no gene assigned.
- tetradecanoate (n-C14:0) [extracellular space] ⇌ tetradecanoate (n-C14:0) [periplasm]. tetradecanoate (n-C14:0) diffusion extracellular to periplasm, no gene assigned.
- H+ [periplasm] + tetradecanoate (n-C14:0) [periplasm] → H+ [cytosol] + tetradecanoate (n-C14:0) [cytosol]. Tetradecanoate transport via proton symport, periplasmatic, no gene assigned.
- L-tyrosine [extracellular space] ⇌ L-tyrosine [periplasm]. L-tyrosine diffusion extracellular to periplasm, no gene assigned.
- H+ [periplasm] + L-tyrosine [periplasm] ⇌ H+ [cytosol] + L-tyrosine [cytosol]. L-tyrosine reversible transport via proton symport, periplasmatic, no gene assigned.
- uracil [extracellular space] ⇌ uracil [periplasm]. uracil diffusion extracellular to periplasm, no gene assigned.
- H+ [periplasm] + uracil [periplasm] → H+ [cytosol] + uracil [cytosol]. uracil transport in via proton symport, periplasmatic, no gene assigned.
- Uridine [extracellular space] ⇌ Uridine [periplasm]. Uridine diffusion extracellular to periplasm, no gene assigned.
- H+ [periplasm] + Uridine [periplasm] ⇌ H+ [cytosol] + Uridine [cytosol]. Uridine Transport in via Proton Symport Reversible, periplasmatic, no gene assigned.
- L-valine [extracellular space] ⇌ L-valine [periplasm]. L-valine diffusion extracellular to periplasm, no gene assigned.
- ATP [cytosol] + H2O [cytosol] + L-valine [periplasm] → ADP [cytosol] + H+ [cytosol] + phosphate [cytosol] + L-valine [cytosol]. L-valine transport via ABC system, periplasmatic, no gene assigned.
- H+ [periplasm] + L-valine [periplasm] ⇌ H+ [cytosol] + L-valine [cytosol]. L-valine reversible transport via proton symport, periplasmatic, no gene assigned.
- Xanthine [extracellular space] ⇌ Xanthine [periplasm]. Xanthine diffusion extracellular to periplasm, no gene assigned.
- H+ [periplasm] + Xanthine [periplasm] → H+ [cytosol] + Xanthine [cytosol]. xanthine transport in via proton symport, periplasmatic, no gene assigned.
- xanthosine [extracellular space] ⇌ xanthosine [periplasm]. xanthosine diffusion extracellular to periplasm, no gene assigned.
- H+ [periplasm] + xanthosine [periplasm] ⇌ H+ [cytosol] + xanthosine [cytosol]. Xanthosine transport via proton symport (periplasm), periplasmatic, no gene assigned.
- aldehydo-D-xylose [extracellular space] ⇌ aldehydo-D-xylose [periplasm]. aldehydo-D-xylose diffusion extracellular to periplasm, no gene assigned.
- ATP [cytosol] + H2O [cytosol] + aldehydo-D-xylose [periplasm] → ADP [cytosol] + H+ [cytosol] + phosphate [cytosol] + aldehydo-D-xylose [cytosol]. D-xylose transport via ABC system, periplasmatic, no gene assigned.
- aldehydo-D-xylose [periplasm] ⇌ aldehydo-D-xylose [cytosol]. D-Xylose Reversible Transport, periplasmatic, no gene assigned.
- Zinc [extracellular space] ⇌ Zinc [periplasm]. Zinc diffusion extracellular to periplasm, no gene assigned.
- ATP [cytosol] + H2O [cytosol] + Zinc [periplasm] → ADP [cytosol] + H+ [cytosol] + phosphate [cytosol] + Zinc [cytosol]. zinc transport via ABC system, periplasmatic (EC 3.6.3.5), no gene assigned.

Subsystem: Transport, periplasmatic